One subsystem of Path2Models BMID000000140725, a genome-scale metabolic model of Rickettsia typhi (strain ATCC VR-144 / Wilmington): 4 reactions and 3 genes.
The model assigns no subsystems; reactions are grouped by the KEGG pathway of their KEGG reaction, so a group may be only a fragment of its pathway. Arrows are two-way because the pipeline did not curate directions.

1. (S)-3-Hydroxybutanoyl-CoA hydro-lyase, EC 4.2.1.-, 4.2.1.116, 4.2.1.17, 4.2.1.55
   H2O + crotonoyl-CoA(4-) ⇌ (S)-3-hydroxybutanoyl-CoA(4-)  (intracellular)
   Genes: RT0547

2. (S)-3-Hydroxybutanoyl-CoA:NADP+ oxidoreductase, EC 1.1.1.157, 1.1.1.35
   H(+) + acetoacetyl-CoA(4-) + NADPH ⇌ (S)-3-hydroxybutanoyl-CoA(4-) + NADP(+)  (intracellular)
   Genes: RT0547

3. Acetyl-CoA:acetyl-CoA C-acetyltransferase, EC 2.3.1.16, 2.3.1.9
   CoA + acetoacetyl-CoA(4-) ⇌ 2 acetyl-CoA(4-)  (intracellular)
   Genes: RT0722

4. Protocatechuate:oxygen 3,4-oxidoreductase (decyclizing), EC 1.13.11.3
   2 H(+) + 3-carboxy-cis,cis-muconate(3-) ⇌ 3,4-dihydroxybenzoate + dioxygen  (intracellular)
   Genes: RT0384

Subsystem: Benzoate degradation